One subsystem of Path2Models BMID000000140824, a genome-scale metabolic model of Bacillus thuringiensis (strain Al Hakam): 1 reaction and 2 genes.
The model assigns no subsystems; reactions are grouped by the KEGG pathway of their KEGG reaction, so a group may be only a fragment of its pathway. Arrows are two-way because the pipeline did not curate directions.

- H(+) + beta-D-glucose 6-phosphate(2-) + ADP <-> ATP + D-glucopyranose in the intracellular. ATP:D-glucose 6-phosphotransferase (EC 2.7.1.1, 2.7.1.2), encoded by BALH_0398 or BALH_3857. KEGG R00299.

Subsystem: Butirosin and neomycin biosynthesis